Pathway: Fatty acid biosynthesis - Bacillus thuringiensis serovar thuringiensis IS5056
KEGG pathway btht00061
Organism: Bacillus thuringiensis serovar thuringiensis IS5056 (Prokaryotes > Bacteria > Bacilli > Bacillus)
The steps and any description are KEGG's general ones. This genome's genes are matched to them by orthology.
Only part of this genome's gene assignments is listed here.
Class: Metabolism > Lipid metabolism

## Reactions
- Acetoacetyl-[acp] <=> (3R)-3-Hydroxybutanoyl-[acyl-carrier protein]. (3R)-3-Hydroxybutanoyl-[acyl-carrier protein] + NADP+ <=> Acetoacetyl-[acp] + NADPH + H+ (R04533, EC 1.1.1.100). Catalysed by 3-oxoacyl-[acyl-carrier protein] reductase: H175_ch3307.
- 3-Oxohexanoyl-[acp] <=> (3R)-3-Hydroxyhexanoyl-[acyl-carrier protein]. (3R)-3-Hydroxyhexanoyl-[acyl-carrier protein] + NADP+ <=> 3-Oxohexanoyl-[acp] + NADPH + H+ (R04953, EC 1.1.1.100). Catalysed by 3-oxoacyl-[acyl-carrier protein] reductase: H175_ch3307.
- 3-Oxooctanoyl-[acp] <=> (3R)-3-Hydroxyoctanoyl-[acyl-carrier protein]. (3R)-3-Hydroxyoctanoyl-[acyl-carrier protein] + NADP+ <=> 3-Oxooctanoyl-[acp] + NADPH + H+ (R04536, EC 1.1.1.100). Catalysed by 3-oxoacyl-[acyl-carrier protein] reductase: H175_ch3307.
- 3-Oxodecanoyl-[acp] <=> (3R)-3-Hydroxydecanoyl-[acyl-carrier protein]. (3R)-3-Hydroxydecanoyl-[acyl-carrier protein] + NADP+ <=> 3-Oxodecanoyl-[acp] + NADPH (R04534, EC 1.1.1.100). Catalysed by 3-oxoacyl-[acyl-carrier protein] reductase: H175_ch3307.
- 3-Oxododecanoyl-[acp] <=> (3R)-3-Hydroxydodecanoyl-[acyl-carrier protein]. (3R)-3-Hydroxydodecanoyl-[acyl-carrier protein] + NADP+ <=> 3-Oxododecanoyl-[acp] + NADPH + H+ (R04964, EC 1.1.1.100). Catalysed by 3-oxoacyl-[acyl-carrier protein] reductase: H175_ch3307.
- 3-Oxotetradecanoyl-[acp] <=> (3R)-3-Hydroxytetradecanoyl-[acyl-carrier protein]. (3R)-3-Hydroxytetradecanoyl-[acyl-carrier protein] + NADP+ <=> 3-Oxotetradecanoyl-[acp] + NADPH + H+ (R04566, EC 1.1.1.100). Catalysed by 3-oxoacyl-[acyl-carrier protein] reductase: H175_ch3307.
- 3-Oxohexadecanoyl-[acp] <=> (3R)-3-Hydroxypalmitoyl-[acyl-carrier protein]. (3R)-3-Hydroxypalmitoyl-[acyl-carrier protein] + NADP+ <=> 3-Oxohexadecanoyl-[acp] + NADPH + H+ (R04543, EC 1.1.1.100). Catalysed by 3-oxoacyl-[acyl-carrier protein] reductase: H175_ch3307.
- Acetyl-CoA <=> Malonyl-CoA. ATP + Acetyl-CoA + HCO3- <=> ADP + Orthophosphate + Malonyl-CoA (R00742, EC 6.4.1.2). Catalysed by acetyl-CoA carboxylase, biotin carboxylase subunit: H175_ch2510, H175_ch4266; acetyl-CoA carboxylase carboxyl transferase subunit alpha: H175_ch3034, H175_ch4694; acetyl-CoA carboxylase carboxyl transferase subunit beta: H175_ch4695; acetyl-CoA carboxylase biotin carboxyl carrier protein: H175_ch2511, H175_ch4267.
- 3-Oxoacyl-[acyl-carrier protein] <=> (3R)-3-Hydroxyacyl-[acyl-carrier protein]. (3R)-3-Hydroxyacyl-[acyl-carrier protein] + NADP+ <=> 3-Oxoacyl-[acyl-carrier protein] + NADPH + H+ (R02767, EC 1.1.1.100). Catalysed by 3-oxoacyl-[acyl-carrier protein] reductase: H175_ch3307.
- 3-Oxostearoyl-[acp] <=> (3R)-3-Hydroxyoctadecanoyl-[acyl-carrier protein]. 3-Oxostearoyl-[acp] + NADPH + H+ <=> (3R)-3-Hydroxyoctadecanoyl-[acyl-carrier protein] + NADP+ (R07763, EC 1.1.1.100). Catalysed by 3-oxoacyl-[acyl-carrier protein] reductase: H175_ch3307.

## Modules complete in this genome
- Fatty acid biosynthesis, elongation (M00083)
